Vitamins and Cofactor Biosynthesis in an organism or community that the file does not name
Subsystem of M_barkeri_iAF692 (ankueken/network_reduction_by_balanced_complexes), a genome-scale metabolic model of an organism or community that the file does not name. It holds 9 reactions.
The model file names no subsystems; reactions are grouped by the subsystem or pathway that their identifiers have in BiGG, VMH, KEGG or MetaCyc, so a group may be only a fragment of its pathway.

reaction | equation | compartment | EC | gene rule | PMID
ADCPS2: Adenosylcobinamide-phosphate synthase | Adenosyl-cobyric acid + D-1-Aminopropan-2-ol O-phosphate + ATP C10H12N5O13P3 => Adenosyl cobinamide phosphate + ADP C10H12N5O10P2 + H+ + Phosphate | cytosol | 6.3.1.10 | - | -
CPC4MT: Precorrin-4 C11-methyltransferase | S-Adenosyl-L-methionine + Cobalt-precorrin 4 => S-Adenosyl-L-homocysteine + Cobalt-precorrin 5 + H+ | cytosol | 2.1.1.133 | - | -
CPC5MT: Precorrin-5 C1-methyltransferase | S-Adenosyl-L-methionine + Cobalt-precorrin 5 + H2O => Acetaldehyde + S-Adenosyl-L-homocysteine + Cobalt-precorrin 6 + H+ | cytosol | 2.1.1.- | - | -
CPC6MT: Precorrin-6Y C5,15-methyltransferase (decarboxylating) | 2 S-Adenosyl-L-methionine + Cobalt-dihydro-precorrin 6 => 2 S-Adenosyl-L-homocysteine + CO2 + Cobalt-precorrin 8 + H+ | cytosol | 2.1.1.132 | - | -
CPC8MM_f: Precorrin-8X methylmutase | Cobalt-precorrin 8 => Cobyrinate | cytosol | 5.4.99.60 | - | -
CYRDAS: Cob(II)yrinate a,c-diamide synthase (glutamine-hydrolysing) | 2 ATP C10H12N5O13P3 + Cobyrinate + 2 L-Glutamine + H2O => 2 ADP C10H12N5O10P2 + Cob(II)yrinate a,c diamide + 2 L-Glutamate + H+ + Diphosphate | cytosol | - | - | -
CYRDAR: Cob(II)yrinic acid a,c-diamide reductase | 2 Cob(II)yrinate a,c diamide + Nicotinamide adenine dinucleotide - reduced => 2 Cob(I)yrinate a,c diamide + H+ + Nicotinamide adenine dinucleotide | cytosol | - | - | -
CPC8MM_b: Precorrin-8X methylmutase | Cobyrinate => Cobalt-precorrin 8 | cytosol | 5.4.99.60 | - | -
SHCHCC: Sirohydrochlorin cobaltochelatase | Co2+ + Dihydrosirohydrochlorin => Cobalt-precorrin-2 + 3 H+ | cytosol | 4.99.1.3 | - | -